Terpenoid backbone biosynthesis in Lactobacillus jensenii
Subsystem of Lactobacillus jensenii 269-3 (Tjmoutinho/Lactobacillus), a genome-scale metabolic model of Lactobacillus jensenii. It holds 9 reactions and 8 genes.
The model file names no subsystems; reactions are grouped by the subsystem or pathway that their identifiers have in BiGG, VMH, KEGG or MetaCyc, so a group may be only a fragment of its pathway.

1. ATP:(R)-mevalonate 5-phosphotransferase, EC 2.7.1.36
   ATP + Mevalonic acid ⇌ ADP + H+ + 5-phosphomevalonate  (cytosol)
   Genes: 596325_._3_._peg_._280 or 596325_._3_._peg_._34

2. ATP:(R)-5-phosphomevalonate phosphotransferase, EC 2.7.4.2
   ATP + H+ + 5-phosphomevalonate ⇌ ADP + 5-diphosphomevalonate  (cytosol)
   Genes: 596325_._3_._peg_._282

3. ATP:(R)-5-diphosphomevalonate carboxy-lyase (adding ATP; isopentenyl-diphosphate-forming), EC 4.1.1.33
   ATP + 5-diphosphomevalonate → ADP + Phosphate + CO2 + Isopentenyldiphosphate  (cytosol)
   Genes: 596325_._3_._peg_._281

4. Isopentenyl-diphosphate delta3-delta2-isomerase, EC 5.3.3.2
   Isopentenyldiphosphate ⇌ DMAPP  (cytosol)
   Genes: 596325_._3_._peg_._283

5. Dimethylallyl-diphosphate:isopentenyl-diphosphate, EC 2.5.1.1
   Isopentenyldiphosphate + DMAPP → PPi + H+ + Geranyldiphosphate  (cytosol)
   Genes: 596325_._3_._peg_._446

6. Geranyl-diphosphate:isopentenyl-diphosphate geranyltrans-transferase, EC 2.5.1.10
   Isopentenyldiphosphate + Geranyldiphosphate → PPi + H+ + Farnesyldiphosphate  (cytosol)
   Genes: 596325_._3_._peg_._446 or 596325_._3_._peg_._446

7. Undecaprenyl diphosphate synthase, EC 2.5.1.31
   8 Isopentenyldiphosphate + Farnesyldiphosphate ⇌ 8 PPi + 8 H+ + Bactoprenyl diphosphate  (cytosol)
   Genes: 596325_._3_._peg_._393

8. (2E,6E)-farnesyl-diphosphate:isopentenyl-diphosphate farnesyltranstransferase (adding 3 isopentenyl units), EC 2.5.1.83
   3 Isopentenyldiphosphate + Farnesyldiphosphate → 3 PPi + 3 H+ + all-trans-Hexaprenyl diphosphate  (cytosol)

9. (R)-Mevalonate:NAD+ oxidoreductase (CoA-acetylating), EC 1.1.1.88
   2 NAD + CoA + Mevalonic acid ⇌ 2 NADH + 2 H+ + HMG-CoA  (cytosol)
   Genes: 596325_._3_._peg_._574